AGORA2 Helicobacter pylori 908, a genome-scale metabolic model of Helicobacter pylori 908: subsystems with one or two reactions
Reactions are grouped by the subsystem they have in other AGORA2 strains.

Chlorocyclohexane and chlorobenzene degradation
- 2-Chloro-cis,cis-muconate + H+ <=> Hydrochloric Acid + trans-4-Carboxymethylenebut-2-en-4-olide in the cytoplasm. 2-chloro-2,5-dihydro-5-oxofuran-2-acetate lyase (decyclizing), encoded by WP_014534053.1.
- 2-Chloro-2,5-dihydro-5-oxofuran-2-acetate <=> 3-Chloro-cis,cis-muconate + H+ in the cytoplasm. (2R)-2-chloro-2,5-dihydro-5-oxofuran-2-acetate lyase (ring-opening), encoded by WP_014534053.1.

Benzoate degradation
- 2-Hydroxymuconate <=> 4-Oxalocrotonate in the cytoplasm. 4-oxalocrotonate tautomerase (EC 5.3.2.6), encoded by HP908_RS04385.

Butanoate metabolism
- 2-Oxoglutarate + H+ + NADH <=> 2-hydroxyglutarate + NAD+ in the cytoplasm. 2-hydroxyglutarate dehydrogenase (EC 1.1.99.2), encoded by WP_000285086.1.

Zeatin biosynthesis
- ATP + Dimethylallyl diphosphate + H+ <=> Isopentenyladenosine-5-triphosphate + Diphosphate in the cytoplasm. 2-Isopentenyl-diphosphate:ATP delta2-isopentenyltransferase, encoded by WP_000636092.1 or HP908_RS05815.
- ADP + Dimethylallyl diphosphate + H+ <=> Isopnetenyladenosine-5-diphosphate + Diphosphate in the cytoplasm. 2-Isopentenyl-diphosphate:ADP delta2-isopentenyltransferase, encoded by WP_000636092.1 or HP908_RS05815.

Carbon fixation pathways in prokaryotes
- 3-hydroxypropanoyl-CoA(4-) <=> H2O + acryloyl-CoA(4-) in the cytoplasm. 3-Hydroxypropionyl-CoA hydro-lyase, encoded by HP908_RS05130 or WP_001124039.1.

Aminobenzoate degradation
- 4-hydroxybenzoate + H+ <=> CO2 + Phenol in the cytoplasm. 4 hydroxybenzoate carboxy lyase phenol forming, encoded by WP_000226151.1.
- Benzamide + H2O => benzoate + Ammonium in the cytoplasm. Acylamide aminohydrolase (EC 3.5.1.4), encoded by HP908_RS01480.

Plant polysaccharide degradation
- Apigenin 7-O-beta-D-glucoside + UDP-apiose <=> Apigenin 7-O-[beta-D-apiosyl-(1->2)-beta-D-glucoside] + H+ + UDP in the cytoplasm. UDP-apiose:apigenin 7-O-beta-D-glucoside 2-O-beta-D-apiofuranosyltransferase, encoded by HP908_RS01415.

Nucleotide salvage pathway
- Adenine + 5-Phospho-alpha-D-ribose 1-diphosphate => AMP + Diphosphate in the cytoplasm. Adenine Phosphoribosyltransferase (EC 2.4.2.7, 2.4.2.8), encoded by WP_001006132.1 or HP908_RS02715.
- Guanine + 5-Phospho-alpha-D-ribose 1-diphosphate => GMP + Diphosphate in the cytoplasm. Guanine Phosphoribosyltransferase (EC 2.4.2.22, 2.4.2.7, 2.4.2.8), encoded by HP908_RS03475.

Atrazine degradation
- Biuret + H2O <=> Allophanate + Ammonium in the cytoplasm. biuret amidohydrolase, encoded by WP_001185868.1 or HP908_RS03765.
- Biuret + H2O + H+ <=> CO2 + Ammonium + Urea in the cytoplasm. Biuret amidohydrolase, encoded by HP908_RS03765 or WP_001185868.1.

Transport, extracellular
- Benzamide [extracellular] <=> Benzamide [periplasm]. Benzamide diffusion extracellular to periplasm, no gene assigned.

C5-branched dibasic acid metabolism
- (3S)-Citryl-CoA <=> Acetyl-CoA + H+ + Oxaloacetate in the cytoplasm. (3S)-citryl-CoA oxaloacetate-lyase (acetyl-CoA-forming), encoded by WP_000208868.1 or HP908_RS01475.

Oxidative phosphorylation
- 2 Ferrocytochrome C + Hydrogen peroxide + 2 H+ => 2 Ferricytochrome c + 2 H2O in the cytoplasm. Cytochrome c peroxidase (EC 1.11.1.5), encoded by WP_041201190.1.
- H2O + Diphosphate => H+ + 2 phosphate in the cytoplasm. Inorganic Diphosphatase (EC 3.6.1.1), encoded by WP_001047003.1 or HP908_RS02945.

Squalene and cholesterol synthesis
- (R)-5-Diphosphomevalonate + ATP => ADP + CO2 + Isopentenyl diphosphate + phosphate in the cytoplasm. Diphosphomevalonate Decarboxylase, Cytosol, encoded by WP_014533990.1.
- Farnesyl diphosphate <=> alpha-Farnesene + Diphosphate in the cytoplasm. (2E,6E)-farnesyl-diphosphate diphosphate-lyase(alpha-farnesene-forming), encoded by WP_001093975.1 or HP908_RS03165.

tRNA Charging
- L-Glutamyl-tRNA(Glu) + H+ + NADPH => L-Glutamate 1-semialdehyde + NADP+ + tRNA (Glu) in the cytoplasm. glutamyl-tRNA reductase (EC 1.2.1.70), encoded by WP_000418328.1 or HP908_RS01200.
- ATP + L-glutamate + tRNA (Glu) => AMP + L-Glutamyl-tRNA(Glu) + Diphosphate in the cytoplasm. Glutamyl-tRNA synthetase (EC 6.1.1.17), encoded by HP908_RS02245.

Glyoxylate and dicarboxylate metabolism
- glycolate + O2 => glyoxylate + Hydrogen peroxide in the cytoplasm. Glycolate oxidase (EC 1.1.3.15), encoded by HP908_RS02385.
- O2 + (S)-2-Hydroxy acid <=> 2-Oxocarboxylate + Hydrogen peroxide in the cytoplasm. (S)-2-Hydroxy-acid:oxygen 2-oxidoreductase, encoded by HP908_RS02385.

Geraniol degradation
- H2O + NAD+ + trans-Citral <=> Geranic acid + 2 H+ + NADH in the cytoplasm. geranial:NAD+ oxidoreductase, encoded by HP908_RS05585 or WP_000860967.1.

Tetrahydrobiopterin metabolism
- GTP + H2O => 7,8-dihydroneopterin 3-triphosphate(4-) + Formate + H+ in the cytoplasm. GTP Cyclohydrolase I (EC 3.5.4.16), encoded by HP908_RS04405.

Sphingolipid metabolism
- H2O + sphingomyelin betaine => choline phosphate(1-) + N-acylsphingosine + H+ in the cytoplasm. Sphingomyelin Phosphodiesterase (EC 3.1.4.12), encoded by HP908_RS00545 or WP_000733552.1.

Taurine and hypotaurine metabolism
- L-cysteate(1-) + H+ => CO2 + Taurine in the cytoplasm. 3-Sulfoalanine Carboxy-Lyase (EC 4.1.1.15, 4.1.1.29), encoded by HP908_RS04775 or WP_001158567.1.
- L-arginine + Taurine <=> Ornithine + Taurocyamine in the cytoplasm. L-arginine:taurine amidinotransferase, encoded by HP908_RS06965 or WP_001155096.1.

Ascorbate and aldarate metabolism
- L-gulono-1,4-lactone + H2O <=> L-gulonate + H+ in the cytoplasm. L-Gulono-1,4-lactone lactonohydrolase, encoded by WP_000174002.1.

Histone phosphorylation
- Protein serine <=> [Protein]-D-serine in the cytoplasm. [Protein]-L-serine epimerase, encoded by WP_000690387.1 or HP908_RS02600.
- ATP + Protein histidine => ADP + H+ + Protein N-pros-phosphohistidine in the cytoplasm. ATP:protein-L-histidine N(pi)-phosphotransferase, encoded by WP_000404830.1 or HP908_RS04295.

Limonene and pinene degradation
- cis-2-Methyl-5-isopropylhexa-2,5-dienal + H2O + NAD+ <=> cis-2-Methyl-5-isopropylhexa-2,5-dienoic acid + 2 H+ + NADH in the cytoplasm. cis-2-Methyl-5-isopropylhexa-2,5-dienal dehydrogenase, encoded by HP908_RS05585 or WP_000860967.1.
- H2O + NAD+ + trans-2-Methyl-5-isopropylhexa-2,5-dienal <=> 2 H+ + NADH + trans-2-Methyl-5-isopropylhexa-2,5-dienoic acid in the cytoplasm. trans-2-Methyl-5-isopropylhexa-2,5-dienal dehydrogenase, encoded by WP_000860967.1 or HP908_RS05585.

Naphthalene degradation
- 2-Methylnaphthalene + Fumarate => Naphthyl-2-methyl-succinic acid in the cytoplasm. Spore photoproduct lyase (EC 4.1.99.-), encoded by WP_000603421.1.

Nitrogen metabolism
- H+ + NADPH + Nitrate => H2O + NADP+ + Nitrite in the cytoplasm. nitrate reductase NADPH (EC 1.7.1.3), encoded by HP908_RS04065.

Cyanoamino acid metabolism
- (Z)-Phenylacetaldehyde oxime <=> Benzyl cyanide + H2O in the cytoplasm. (Z)-phenylacetaldehyde-oxime hydro-lyase, encoded by WP_000917970.1 or HP908_RS04460.

Starch and sucrose metabolism
- 2 Sucrose <=> 1F-beta-D-Fructosylsucrose + D-glucose in the cytoplasm. Sucrose:sucrose 1F-beta-D-fructosyltransferase, encoded by WP_000559429.1.

Selenoamino acid metabolism
- Selenohomocysteine + L-serine => H2O + Selenocystathionine in the cytoplasm. Selanocystathionine Beta-Synthase (EC 4.2.1.22), encoded by HP908_RS00560.

Others
- H2O + Peptide-L-methionine + Oxidized thioredoxin <=> Peptide-L-methionine (R)-S-oxide + Reduced thioredoxin in the cytoplasm. Peptide-methionine thioredoxin-disulfide S-oxidoreductase, encoded by WP_000866569.1 or HP908_RS01125.

Unassigned
- Isocitrate + NADP+ <=> oxalatosuccinate(3-) + H+ + NADPH in the cytoplasm. Isocitrate:NADP+ Oxidoreductase (Decarboxylating) Ec:1.1.1.42, encoded by HP908_RS00140.
- oxalatosuccinate(3-) + H+ => 2-Oxoglutarate + CO2 in the cytoplasm. Oxalosuccinate:NADP+ Oxidoreductase (Decarboxylating) Ec:1.1.1.42, encoded by HP908_RS00140.

Bile acid synthesis
- NAD+ + 5beta-cholestane-3alpha,7alpha,26-triol <=> H+ + NADH + 3alpha,7alpha-dihydroxy-5beta-cholestan-26-al in the cytoplasm. Alcohol Dehydrogenase Bile Acid Biosynthesis, encoded by HP908_RS05150 or HP908_RS07195.